Chloroalkane and chloroalkene degradation - Listeria monocytogenes EGD (serotype 1/2a)
KEGG pathway lmod00625
Organism: Listeria monocytogenes EGD (serotype 1/2a) (Prokaryotes > Bacteria > Bacilli > Listeria)
The steps and any description are KEGG's general ones. This genome's genes are matched to them by orthology.
Class: Metabolism > Xenobiotics biodegradation and metabolism

Reactions:
* trans-3-Chloro-2-propene-1-ol => trans-3-Chloroallyl aldehyde. trans-3-Chloro-2-propene-1-ol + NAD+ <=> trans-3-Chloroallyl aldehyde + NADH + H+ (R05233, EC 1.1.1.1). Catalysed by acetaldehyde dehydrogenase / alcohol dehydrogenase: Alcohol dehydrogenase (LMON_1702).
* cis-3-Chloro-2-propene-1-ol => cis-3-Chloroallyl aldehyde. cis-3-Chloro-2-propene-1-ol + NAD+ <=> cis-3-Chloroallyl aldehyde + NADH + H+ (R05234, EC 1.1.1.1). Catalysed by acetaldehyde dehydrogenase / alcohol dehydrogenase: Alcohol dehydrogenase.
